A KEGG organism pathway
Organism: Nocardioides dongxiaopingii (Prokaryotes > Bacteria > Actinomycetota > Nocardioides)
Derived from the reference map by orthology, which does not show that the pathway is active here.

[Reaction sequence 1]
(1) D-Fructose 6-phosphate => D-Glucosamine 6-phosphate. L-Glutamine + D-Fructose 6-phosphate <=> L-Glutamate + D-Glucosamine 6-phosphate (R00768, EC 2.6.1.16). Catalysed by glutamine---fructose-6-phosphate transaminase (isomerizing): glmS (FE634_06280), glmS (FE634_20655).
(2) D-Glucosamine 6-phosphate => alpha-D-Glucosamine 1-phosphate. alpha-D-Glucosamine 1-phosphate <=> D-Glucosamine 6-phosphate (R02060, EC 5.4.2.10). Catalysed by phosphoglucosamine mutase: FE634_06250.
(3) alpha-D-Glucosamine 1-phosphate => N-Acetyl-alpha-D-glucosamine 1-phosphate. Acetyl-CoA + alpha-D-Glucosamine 1-phosphate <=> CoA + N-Acetyl-alpha-D-glucosamine 1-phosphate (R05332, EC 2.3.1.157). Catalysed by bifunctional UDP-N-acetylglucosamine pyrophosphorylase / glucosamine-1-phosphate N-acetyltransferase: glmU (FE634_15430).
(4) N-Acetyl-alpha-D-glucosamine 1-phosphate => UDP-N-acetyl-alpha-D-glucosamine. UTP + N-Acetyl-alpha-D-glucosamine 1-phosphate <=> Diphosphate + UDP-N-acetyl-alpha-D-glucosamine (R00416, EC 2.7.7.23). Catalysed by bifunctional UDP-N-acetylglucosamine pyrophosphorylase / glucosamine-1-phosphate N-acetyltransferase: glmU.
(5) UDP-N-acetyl-alpha-D-glucosamine => UDP-N-acetyl-3-(1-carboxyvinyl)-D-glucosamine. Phosphoenolpyruvate + UDP-N-acetyl-alpha-D-glucosamine <=> UDP-N-acetyl-3-(1-carboxyvinyl)-D-glucosamine + Orthophosphate (R00660, EC 2.5.1.7). Catalysed by UDP-N-acetylglucosamine 1-carboxyvinyltransferase: FE634_10565.
(6) UDP-N-acetyl-3-(1-carboxyvinyl)-D-glucosamine => UDP-N-acetylmuramate. UDP-N-acetylmuramate + NAD+ <=> UDP-N-acetyl-3-(1-carboxyvinyl)-D-glucosamine + NADH + H+ (R03191, EC 1.3.1.98). Catalysed by UDP-N-acetylmuramate dehydrogenase: FE634_16990. Alternatively: UDP-N-acetylmuramate + NADP+ <=> UDP-N-acetyl-3-(1-carboxyvinyl)-D-glucosamine + NADPH + H+ (R03192, EC 1.3.1.98). Catalysed by UDP-N-acetylmuramate dehydrogenase: FE634_16990.

[Reaction sequence 2]
(1) alpha-D-Glucose => alpha-D-Glucose 6-phosphate. ATP + alpha-D-Glucose <=> ADP + alpha-D-Glucose 6-phosphate (R01786, EC 2.7.1.2). Catalysed by glucokinase: FE634_13835, FE634_13840. Alternatively: Polyphosphate + alpha-D-Glucose <=> Polyphosphate + alpha-D-Glucose 6-phosphate (R02189, EC 2.7.1.63). Catalysed by polyphosphate glucokinase: FE634_02740.
(2) alpha-D-Glucose 6-phosphate => D-Glucose 1-phosphate. D-Glucose 1-phosphate <=> alpha-D-Glucose 6-phosphate (R00959, EC 5.4.2.2). Catalysed by phosphoglucomutase: FE634_19880.
(3) D-Glucose 1-phosphate => UDP-glucose. UTP + D-Glucose 1-phosphate <=> Diphosphate + UDP-glucose (R00289, EC 2.7.7.9). Catalysed by UTP--glucose-1-phosphate uridylyltransferase: FE634_16505.

[Reaction sequence 3]
(1) D-Glucose 1-phosphate => dTDP-glucose. dTTP + D-Glucose 1-phosphate <=> Diphosphate + dTDP-glucose (R02328, EC 2.7.7.24). Catalysed by glucose-1-phosphate thymidylyltransferase: rfbA (FE634_18045).
(2) dTDP-glucose => dTDP-4-oxo-6-deoxy-D-glucose. dTDP-glucose <=> dTDP-4-oxo-6-deoxy-D-glucose + H2O (R06513, EC 4.2.1.46). Catalysed by dTDP-glucose 4,6-dehydratase: rfbB (FE634_18090).
(3) dTDP-4-oxo-6-deoxy-D-glucose <=> dTDP-4-dehydro-beta-L-rhamnose (R06514, EC 5.1.3.13). Catalysed by dTDP-4-dehydrorhamnose 3,5-epimerase/reductase: FE634_18095.
(4) dTDP-4-dehydro-beta-L-rhamnose => dTDP-L-rhamnose. dTDP-L-rhamnose + NADP+ <=> dTDP-4-dehydro-beta-L-rhamnose + NADPH + H+ (R02777, EC 1.1.1.133). Catalysed by dTDP-4-dehydrorhamnose 3,5-epimerase/reductase: FE634_18095.

[Reaction sequence 4]
(1) UDP-N-acetyl-alpha-D-glucosamine => UDP-2-acetamido-2,6-dideoxy-beta-L-arabino-hexos-4-ulose. UDP-N-acetyl-alpha-D-glucosamine <=> UDP-2-acetamido-2,6-dideoxy-beta-L-arabino-hexos-4-ulose + H2O (R09697, EC 4.2.1.115). Catalysed by UDP-N-acetylglucosamine 4,6-dehydratase: FE634_12350.
(2) UDP-2-acetamido-2,6-dideoxy-beta-L-arabino-hexos-4-ulose <=> UDP-2-acetamido-2,6-dideoxy-beta-L-lyxo-4-hexulose (R12553, EC 1.1.1.367). Catalysed by UDP-2-acetamido-2,6-beta-L-arabino-hexul-4-ose reductase: FE634_12355.
(3) UDP-2-acetamido-2,6-dideoxy-beta-L-lyxo-4-hexulose => UDP-2-acetamido-2,6-dideoxy-beta-L-talose. UDP-2-acetamido-2,6-dideoxy-beta-L-lyxo-4-hexulose + NADPH + H+ <=> UDP-2-acetamido-2,6-dideoxy-beta-L-talose + NADP+ (R12552, EC 1.1.1.367). Catalysed by UDP-2-acetamido-2,6-beta-L-arabino-hexul-4-ose reductase: FE634_12355.
(4) UDP-2-acetamido-2,6-dideoxy-beta-L-talose <=> UDP-N-acetyl-beta-L-fucosamine (R10676, EC 5.1.3.28). Catalysed by UDP-N-acetyl-L-fucosamine synthase: FE634_12360.

[Reaction sequence 5]
(1) D-Fructose 6-phosphate <=> D-Mannose 6-phosphate. D-Mannose 6-phosphate <=> D-Fructose 6-phosphate (R00772, EC 5.3.1.8). Catalysed by mannose-6-phosphate isomerase: FE634_18100.
(2) D-Mannose 6-phosphate <=> D-Mannose 1-phosphate (R01818, EC 5.4.2.8). Catalysed by phosphomannomutase: FE634_06855, FE634_07325.
(3) D-Mannose 1-phosphate => GDP-mannose. GTP + D-Mannose 1-phosphate <=> Diphosphate + GDP-mannose (R00885, EC 2.7.7.13). Catalysed by mannose-1-phosphate guanylyltransferase: FE634_07280.

[Reaction sequence 6]
(1) UDP-N-acetyl-alpha-D-glucosamine <=> UDP-N-acetyl-D-mannosamine (R00420, EC 5.1.3.14). Catalysed by UDP-N-acetylglucosamine 2-epimerase (non-hydrolysing): FE634_10890.
(2) UDP-N-acetyl-D-mannosamine => UDP-N-acetyl-D-mannosaminouronate. UDP-N-acetyl-D-mannosamine + 2 NAD+ + H2O <=> UDP-N-acetyl-D-mannosaminouronate + 2 NADH + 2 H+ (R03317, EC 1.1.1.336). Catalysed by UDP-N-acetyl-D-mannosaminuronic acid dehydrogenase: wecC (FE634_10885).

[Reaction sequence 7]
(1) UDP-glucose <=> UDP-alpha-D-galactose (R00291, EC 5.1.3.2). Catalysed by UDP-glucose 4-epimerase: FE634_03540, galE (FE634_18040).
(2) UDP-alpha-D-galactose <=> UDP-alpha-D-galactofuranose (R00505, EC 5.4.99.9). Catalysed by UDP-galactopyranose mutase: glf (FE634_07250).

[Reaction sequence 8 (genes listed for only part of it)]
(1) UDP-N-acetyl-alpha-D-glucosamine => UDP-N-acetyl-2-amino-2-deoxy-D-glucuronate. UDP-N-acetyl-alpha-D-glucosamine + 2 NAD+ + H2O <=> UDP-N-acetyl-2-amino-2-deoxy-D-glucuronate + 2 NADH + 2 H+ (R00421, EC 1.1.1.136). Catalysed by UDP-N-acetyl-D-glucosamine/UDP-N-acetyl-D-galactosamine dehydrogenase: tviB (FE634_12395).
(2) UDP-N-acetyl-2-amino-2-deoxy-D-glucuronate <=> UDP-N-acetyl-D-galactosaminuronic acid. Reaction R08706. No gene is listed for this step.
(3) From the substrate of step 1: UDP-N-acetyl-alpha-D-glucosamine <=> UDP-N-acetyl-D-galactosamine. Reaction R00418. No gene is listed for this step.
(4) UDP-N-acetyl-D-galactosamine => UDP-N-acetyl-D-galactosaminuronic acid. UDP-N-acetyl-D-galactosamine + 2 NAD+ + H2O <=> UDP-N-acetyl-D-galactosaminuronic acid + 2 NADH + 2 H+ (R06894, EC 1.1.1.-). Catalysed by UDP-N-acetyl-D-glucosamine/UDP-N-acetyl-D-galactosamine dehydrogenase: tviB.

[Further reactions]
* UDP-2-acetamido-3-amino-2,3-dideoxy-alpha-D-glucuronate => UDP-2,3-diacetamido-2,3-dideoxy-alpha-D-glucuronate. Acetyl-CoA + UDP-2-acetamido-3-amino-2,3-dideoxy-alpha-D-glucuronate <=> CoA + UDP-2,3-diacetamido-2,3-dideoxy-alpha-D-glucuronate (R10100, EC 2.3.1.201). Catalysed by UDP-2-acetamido-3-amino-2,3-dideoxy-glucuronate N-acetyltransferase: FE634_10985.
* GDP-mannose => GDP-4-dehydro-6-deoxy-D-mannose. GDP-mannose <=> GDP-4-dehydro-6-deoxy-D-mannose + H2O (R00888, EC 4.2.1.47). Catalysed by GDPmannose 4,6-dehydratase: gmd (FE634_18055), FE634_18060.
* UDP-glucose => UDP-glucuronate. UDP-glucose + H2O + 2 NAD+ <=> UDP-glucuronate + 2 NADH + 2 H+ (R00286, EC 1.1.1.22). Catalysed by UDPglucose 6-dehydrogenase: FE634_20520.
* alpha-D-Galactose => alpha-D-Galactose 1-phosphate. ATP + alpha-D-Galactose <=> ADP + alpha-D-Galactose 1-phosphate (R01092, EC 2.7.1.6). Catalysed by galactokinase: galK (FE634_10230).
* D-Glucose 1-phosphate => ADP-glucose. ATP + D-Glucose 1-phosphate <=> Diphosphate + ADP-glucose (R00948, EC 2.7.7.27). Catalysed by glucose-1-phosphate adenylyltransferase: FE634_15780, FE634_19045.
* dTDP-6-deoxy-beta-L-talose <=> dTDP-L-rhamnose (R10279, EC 5.1.3.25). Catalysed by dTDP-L-rhamnose 4-epimerase: FE634_08075.
* alpha-D-Glucose 6-phosphate <=> D-Fructose 6-phosphate (R13199, EC 5.3.1.9). Catalysed by glucose-6-phosphate isomerase: FE634_09830.
* UDP-L-arabinose <=> UDP-L-arabinofuranose (R09009, EC 5.4.99.9). Catalysed by UDP-galactopyranose mutase: glf.
* D-Fructose => D-Fructose 6-phosphate. ATP + D-Fructose <=> ADP + D-Fructose 6-phosphate (R00760, EC 2.7.1.4). Catalysed by fructokinase: FE634_06080.

The pathway described above: Biosynthesis of nucleotide sugars - Nocardioides dongxiaopingii
KEGG pathway noo01250
Class: Pathway map

[Modules complete in this genome]
* UDP-Glc biosynthesis, Glc => UDP-Glc (M00549)
* dTDP-L-Rha biosynthesis, Glc-1P => dTDP-L-Rha (M00793)
* UDP-L-FucNAc biosynthesis, UDP-GlcNAc => UDP-L-FucNAc (M00923)
* UDP-GlcNAc biosynthesis, prokaryotes, Fru-6P => UDP-GlcNAc (M00909)
* UDP-MurNAc biosynthesis, Fru-6P => UDP-MurNAc (M00995)
* UDP-ManNAcA biosynthesis, UDP-GlcNAc => UDP-ManNAcA (M01014)
* UDP-Galf biosynthesis, UDP-Glc => UDP-Galf (M01004)
* GDP-Man biosynthesis, Fru-6P => GDP-Man (M01000)
